Biotin metabolism in an organism or community that the file does not name
Subsystem of model_Cparapsilosis_Clean (Jeong-Ih-Shin/polymicrobial-otitis-gem), a genome-scale metabolic model of an organism or community that the file does not name. It holds 7 reactions and 6 genes.

1. Malonyl-[acp] methyl ester + Malonyl-[acyl-carrier protein] <=> 3-Ketoglutaryl-[acp] methyl ester + CO2 + Acyl-carrier protein, EC 2.3.1.179
   C01209_Malonyl-[acyl-carrier protein] + C19673_Malonyl-[acp] methyl ester <=> C00229_Acyl-carrier protein + C20372_3-Ketoglutaryl-[acp] methyl ester + C00011  (cytoplasmic)
   KEGG R10115

2. Glutaryl-[acp] methyl ester + Malonyl-[acyl-carrier protein] <=> 3-Ketopimeloyl-[acp] methyl ester + CO2 + Acyl-carrier protein, EC 2.3.1.179
   C20375_Glutaryl-[acp] methyl ester + C01209_Malonyl-[acyl-carrier protein] <=> C00229_Acyl-carrier protein + C20376_3-Ketopimeloyl-[acp] methyl ester + C00011  (cytoplasmic)
   KEGG R10119

3. 3-Ketopimeloyl-[acp] methyl ester + NADPH + H+ <=> 3-Hydroxypimeloyl-[acp] methyl ester + NADP+, EC 1.1.1.100
   C00005_NADPH + C20376_3-Ketopimeloyl-[acp] methyl ester + C00080_H+ <=> C20377_3-Hydroxypimeloyl-[acp] methyl ester + C00006_NADP+  (cytoplasmic)
   Genes: CPAR2_807400 or CPAR2_105380 or CPAR2_803490
   KEGG R10120

4. 3-Ketoglutaryl-[acp] methyl ester + NADPH + H+ <=> 3-Hydroxyglutaryl-[acp] methyl ester + NADP+, EC 1.14.13.228
   C00005_NADPH + C20372_3-Ketoglutaryl-[acp] methyl ester + C00080_H+ <=> C20373_3-Hydroxyglutaryl-[acp] methyl ester + C00006_NADP+  (cytoplasmic)
   KEGG R10116

5. 3-Hydroxyglutaryl-[acp] methyl ester <=> Enoylglutaryl-[acp] methyl ester + H2O, EC 4.2.1.59
   C20373_3-Hydroxyglutaryl-[acp] methyl ester <=> C20374_Enoylglutaryl-[acp] methyl ester + C00001  (cytoplasmic)
   Genes: CPAR2_302650
   KEGG R10117

6. 3-Hydroxypimeloyl-[acp] methyl ester <=> Enoylpimeloyl-[acp] methyl ester + H2O, EC 4.2.1.59
   C20377_3-Hydroxypimeloyl-[acp] methyl ester <=> C20378_Enoylpimeloyl-[acp] methyl ester + C00001  (cytoplasmic)
   Genes: CPAR2_302650
   KEGG R10121

7. ATP + Biotin => Diphosphate + Biotinyl-5'-AMP, EC 6.3.4.11, 6.3.4.10, 6.3.4.15, 6.2.1.11, 6.3.4.9
   C00120_Biotin + C00002_ATP => C05921_Biotinyl-5'-AMP + C00013_Diphosphate  (cytoplasmic)
   Genes: CPAR2_200170 or CPAR2_200170 or CPAR2_200170 or CPAR2_805230 or CPAR2_200170
   KEGG R01074

Genes: CPAR2_200170, CPAR2_805230, CPAR2_807400, CPAR2_105380, CPAR2_803490, CPAR2_302650